Cholesterol metabolism in an organism or community that the file does not name
Subsystem of NparisiiERTm3 (maureencarey/paradigm), a genome-scale metabolic model of an organism or community that the file does not name. It holds 3 reactions and 2 genes.
The model file names no subsystems; reactions are grouped by the subsystem or pathway that their identifiers have in BiGG, VMH, KEGG or MetaCyc, so a group may be only a fragment of its pathway.

reaction | equation | compartment | EC | gene rule | PMID
LNS14DM: Cytochrome P450 lanosterol 14 alpha demethylase  NADP | 2 H+ + Lanosterol + 3 NADPH + 3 O2 -> 4 4 dimethylcholesta 8 14 24 trienol + Formate + 4 H2O + 3 NADP+ | cytoplasm | - | NEQG_01786-t26_1-p1 | -
FRTT: Farnesyltranstransferase | Farnesyl diphosphate + Isopentenyl diphosphate -> Geranylgeranyl diphosphate + Diphosphate | cytoplasm | 2.5.1.29 | NEQG_01474-t26_1-p1 | -
SMO: Squalene monooxygenase | H+ + NADPH + O2 + Squalene -> S Squalene 2 3 epoxide + H2O + NADP+ | cytoplasm | 1.14.13.132, 1.14.14.17, 1.14.99.7 | - | -

Genes: NEQG_01786-t26_1-p1, NEQG_01474-t26_1-p1